One subsystem of Skeletal Muscle ['T1(81398)'] (ACabbia/tissueModels-distance), a genome-scale metabolic model of an organism or community that the file does not name: 21 reactions and 23 genes.
The model file names no subsystems; reactions are grouped by the subsystem or pathway that their identifiers have in BiGG, VMH, KEGG or MetaCyc, so a group may be only a fragment of its pathway.

- L-aspartate(1-) + proton → beta-alanine + carbon dioxide in the cytoplasm. aspartate 1-decarboxylase (EC 4.1.1.11, 4.1.1.15), encoded by HGNC:4092.
- dihydrofolate(2-) + proton + NADPH(4-) ⇌ NADP(3-) + (6S)-5,6,7,8-tetrahydrofolate(2-) in the cytoplasm. dihydrofolate reductase (EC 1.5.1.3), encoded by HGNC:2861.
- ATP(4-) + 3'-dephospho-CoA(2-) → ADP(3-) + coenzyme A(4-) + proton in the cytoplasm. dephospho-CoA kinase (EC 2.7.1.24), encoded by HGNC:29932.
- ATP(4-) + L-cysteine + L-glutamate(1-) → ADP(3-) + L-gamma-glutamyl-L-cysteinate(1-) + proton + hydrogenphosphate in the cytoplasm. Gamma-glutamylcysteine synthetase (EC 6.3.2.2), encoded by HGNC:4311 and HGNC:4312.
- ATP(4-) + L-gamma-glutamyl-L-cysteinate(1-) + glycine → ADP(3-) + glutathionate(1-) + proton + hydrogenphosphate in the cytoplasm. glutathione synthetase (EC 6.3.2.3), encoded by HGNC:4624.
- water + NAD(1-) → ADP-D-ribose(2-) + proton + nicotinamide in the cytoplasm. NAD nucleosidase (EC 3.2.2.5, 3.2.2.6, 3.5.1.-), no gene assigned.
- ATP(4-) + pantothenic acid → (R)-4'-phosphonatopantothenate(3-) + ADP(3-) + proton in the cytoplasm. pantothenate kinase (EC 2.7.1.33), encoded by HGNC:15894 or HGNC:19365 or HGNC:19366 or HGNC:8598.
- 2 5-aminolevulinic acid → 2 water + proton + porphobilinogen(1-) in the cytoplasm. porphobilinogen synthase (EC 4.2.1.24), encoded by HGNC:395.
- water + 4 porphobilinogen(1-) → preuroporphyrinogen(8-) + 4 ammonium in the cytoplasm. hydroxymethylbilane synthase (EC 2.5.1.61, 4.3.1.8), encoded by HGNC:4982.
- preuroporphyrinogen(8-) → water + uroporphyrinogen III(8-) in the cytoplasm. uroporphyrinogen-III synthase (EC 4.2.1.75), encoded by HGNC:12592.
- 4 proton + uroporphyrinogen III(8-) → 4 carbon dioxide + coproporphyrinogen III(4-) in the cytoplasm. uroporphyrinogen decarboxylase (uroporphyrinogen III) (EC 4.1.1.37), encoded by HGNC:12591.
- coproporphyrinogen III(4-) + 2 proton + dioxygen → 2 carbon dioxide + 2 water + protoporphyrinogen(2-) in the cytoplasm. coproporphyrinogen oxidase (O2 required) (EC 1.3.3.3), encoded by HGNC:2321.
- N-[(R)-4-phosphonatopantothenoyl]-L-cysteinate(3-) + proton → carbon dioxide + pantetheine 4'-phosphate(2-) in the cytoplasm. phosphopantothenoylcysteine decarboxylase (EC 4.1.1.36), encoded by HGNC:28107.
- ATP(4-) + pyridoxaminium(1+) → ADP(3-) + proton + pyridoxamine 5'-phosphate(1-) in the cytoplasm. pyridoxamine kinase (EC 2.7.1.35), encoded by HGNC:8819.
- ATP(4-) + pyridoxine → ADP(3-) + proton + pyridoxine 5'-phosphate(2-) in the cytoplasm. pyridoxine kinase (EC 2.7.1.35), encoded by HGNC:8819.
- water + pyridoxal 5'-phosphate(2-) → hydrogenphosphate + pyridoxal in the cytoplasm. Pyridoxal 5-phosphate phosphatase (EC 3.1.3.74), encoded by HGNC:30259.
- ATP(4-) + riboflavin → ADP(3-) + FMN(3-) + proton in the cytoplasm. riboflavin kinase (EC 2.7.1.26), encoded by HGNC:30324.
- ATP(4-) + N-ribosylnicotinamide → ADP(3-) + proton + NMN(-) in the cytoplasm. ribosylnicotinamide kinase (EC 2.7.1.22), encoded by HGNC:26057.
- isopentenyl diphosphate(3-) ⇌ prenyl diphosphate(3-) in the cytoplasm. isopentenyl-diphosphate D-isomerase (EC 5.3.3.2), encoded by HGNC:23487 or HGNC:5387.
- prenyl diphosphate(3-) + isopentenyl diphosphate(3-) → geranyl diphosphate(3-) + diphosphate(3-) in the cytoplasm. dimethylallyltranstransferase (EC 2.5.1.1), encoded by HGNC:4249.
- geranyl diphosphate(3-) + isopentenyl diphosphate(3-) → 2-trans,6-trans-farnesyl diphosphate(3-) + diphosphate(3-) in the cytoplasm. geranyltranstransferase (EC 2.5.1.10), encoded by HGNC:4249.

Genes: HGNC:4092, HGNC:2321, HGNC:2861, HGNC:4249, HGNC:29932, HGNC:4311, HGNC:4312, HGNC:4624, HGNC:4982, HGNC:15894, HGNC:19365, HGNC:19366, HGNC:8598, HGNC:395, HGNC:28107, HGNC:8819, HGNC:30259, HGNC:30324, HGNC:26057, HGNC:12592, HGNC:12591, HGNC:23487, HGNC:5387

Subsystem: Cofactor and Prosthetic Group Biosynthesis